Organism: Bos taurus
Category: Metabolic

## Reactions
1. NADH + Dihydroxyacetone phosphate + Hydrogen Ion => NAD + Glycerol 3-phosphate; catalysed by Glycerol-3-phosphate dehydrogenase [NAD(+)], cytoplasmic (GPD1)
2. Glycerol 3-phosphate + cis-Vaccenoyl-CoA => Coenzyme A + LPA(18:1(11Z)/0:0); catalysed by Dihydroxyacetone phosphate acyltransferase (GNPAT)
3. Transport: LPA(18:1(11Z)/0:0) [Mitochondrial Outer Membrane] => LPA(18:1(11Z)/0:0) [Endoplasmic Reticulum Membrane]
4. LPA(18:1(11Z)/0:0) + cis-Vaccenoyl-CoA => Coenzyme A + PA(18:1(11Z)/18:1(11Z)); catalysed by 1-acyl-sn-glycerol-3-phosphate acyltransferase alpha (AGPAT1)
5. Water + PA(18:1(11Z)/18:1(11Z)) => Phosphate + DG(18:1(11Z)/18:1(11Z)/0:0); catalysed by Lipin 1 (LPIN1)
6. Clupanodonoyl-CoA + DG(18:1(11Z)/18:1(11Z)/0:0) => Coenzyme A + TG(18:1(11Z)/18:1(11Z)/22:5(7Z,10Z,13Z,16Z,19Z)); catalysed by Diacylglycerol O-acyltransferase 1 (DGAT1)

## Linked pathways
Glycolysis via Dihydroxyacetone phosphate

## Proteins
Glycerol-3-phosphate dehydrogenase [NAD(+)], cytoplasmic (GPD1, Q5EA88); Dihydroxyacetone phosphate acyltransferase (GNPAT, A4IF87); Lipin 1 (LPIN1, E1BPE8); Diacylglycerol O-acyltransferase 1 (DGAT1, Q8MK44); 1-acyl-sn-glycerol-3-phosphate acyltransferase alpha (AGPAT1, Q95JH2)

## Metabolites
Clupanodonoyl-CoA; Coenzyme A; DG(18:1(11Z)/18:1(11Z)/0:0); Dihydroxyacetone phosphate; Glycerol 3-phosphate; Hydrogen Ion; LPA(18:1(11Z)/0:0); NAD; NADH; PA(18:1(11Z)/18:1(11Z)); Phosphate; TG(18:1(11Z)/18:1(11Z)/22:5(7Z,10Z,13Z,16Z,19Z)); Water; cis-Vaccenoyl-CoA

## Summary
A triglyceride (TG, triacylglycerol, TAG, or triacylglyceride) is an ester derived from glycerol and three fatty acids. Triglycerides are the main constituents of body fat in humans and other animals, as well as vegetable fat. They are also present in the blood to enable the bidirectional transference of adipose fat and blood glucose from the liver, and are a major component of human skin oils (Wikipedia). De novo biosynthesis of triglycerides is also known as the phosphatidic acid pathway, and it is mainly associated with the liver and adipose tissue. All membrane-localized enzymes are coloured dark green in the image. First, dihydroxyacetone phosphate (or glycerone phosphate) from glycolysis is used by the cytosolic enzyme glycerol-3-phosphate dehydrogenase [NAD(+)] to synthesize sn-glycerol 3-phosphate. Second, the mitochondrial outer membrane enzyme glycerol-3-phosphate acyltransferase esterifies an acyl-group to the sn-1 position of sn-glycerol 3-phosphate to form 1-acyl-sn-glycerol 3-phosphate (lysophosphatidic acid or LPA). The next three steps are localized to the endoplasmic reticulum membrane. The enzyme 1-acyl-sn-glycerol-3-phosphate acyltransferase converts LPA into phosphatidic acid (1,2-diacyl-sn-glycerol 3-phosphate) by esterifying an acyl-group to the sn-2 position of the glycerol backbone. Next, magnesium-dependent phosphatidate phosphatase catalyzes the conversion of phosphatidic acid into diacylglycerol. Last, the enzyme diacylglycerol O-acyltransferase synthesizes triacylglycerol from diacylglycerol and a fatty acyl-CoA.

Pathway: De Novo Triacylglycerol Biosynthesis TG(18:1(11Z)/18:1(11Z)/22:5(7Z,10Z,13Z,16Z,19Z)) (SMP0074868, PW075884)